One subsystem of AGORA2 Streptococcus mutans TCI 70, a genome-scale metabolic model of Streptococcus mutans TCI 70, version 2.01: 18 reactions and 3 genes.

- L-alanyl-L-aspartate + H2O ⇌ L-alanine + L-aspartate in the cytosol. Hydrolysis of L-alanyl-L-aspartate (EC 3.4.11.23), encoded by (K59_RS0106790 or WP_019322654.1) or K59_RS0108080.
- L-alanyl-L-glutamine + H2O ⇌ L-alanine + L-glutamine in the cytosol. Hydrolysis of L-alanyl-L-glutamine (EC 3.4.11.23), encoded by (WP_019322654.1 or K59_RS0106790) or K59_RS0108080.
- L-alanyl-L-glutamate + H2O ⇌ L-alanine + L-glutamate in the cytosol. Hydrolysis of L-alanyl-L-glutamate (EC 3.4.11.23), encoded by (K59_RS0106790 or WP_019322654.1) or K59_RS0108080.
- L-alanylglycine + H2O ⇌ L-alanine + Glycine in the cytosol. Hydrolysis of L-alanylglycine (EC 3.4.11.23), encoded by (K59_RS0106790 or WP_019322654.1) or K59_RS0108080.
- L-alanyl-L-histidine + H2O ⇌ L-alanine + L-histidine in the cytosol. Hydrolysis of L-alanyl-L-histidine (EC 3.4.11.23), encoded by (WP_019322654.1 or K59_RS0106790) or K59_RS0108080.
- L-alanyl-L-leucine + H2O ⇌ L-alanine + L-leucine in the cytosol. Hydrolysis of L-alanyl-L-leucine (EC 3.4.11.23), encoded by (K59_RS0106790 or WP_019322654.1) or K59_RS0108080.
- L-alanyl-L-threonine + H2O ⇌ L-alanine + L-threonine in the cytosol. Hydrolysis of L-alanyl-L-threonine (EC 3.4.11.23), encoded by (WP_019322654.1 or K59_RS0106790) or K59_RS0108080.
- H2O + L-methionyl-L-alanine ⇌ L-alanine + L-methionine in the cytosol. Hydrolysis of L-methionyl-L-alanine (EC 3.4.11.23), encoded by (WP_019322654.1 or K59_RS0106790) or K59_RS0108080.
- Glycyl-L-methionine + H2O ⇌ Glycine + L-methionine in the cytosol. Hydrolysis of Glycyl-L-methionine (EC 3.4.11.23), encoded by (K59_RS0106790 or WP_019322654.1) or K59_RS0108080.
- Glycyl-L-asparagine + H2O ⇌ L-asparagine + Glycine in the cytosol. Hydrolysis of Glycyl-L-asparagine (EC 3.4.11.23), encoded by (WP_019322654.1 or K59_RS0106790) or K59_RS0108080.
- Glycyl-L-aspartate + H2O ⇌ L-aspartate + Glycine in the cytosol. Hydrolysis of Glycyl-L-aspartate (EC 3.4.11.23), encoded by (WP_019322654.1 or K59_RS0106790) or K59_RS0108080.
- Glycyl-L-glutamine + H2O ⇌ L-glutamine + Glycine in the cytosol. Hydrolysis of Glycyl-L-glutamine (EC 3.4.11.23), encoded by (WP_019322654.1 or K59_RS0106790) or K59_RS0108080.
- Glycyl-L-glutamate + H2O ⇌ L-glutamate + Glycine in the cytosol. Hydrolysis of Glycyl-L-glutamate (EC 3.4.11.23), encoded by (WP_019322654.1 or K59_RS0106790) or K59_RS0108080.
- Glycylleucine + H2O ⇌ Glycine + L-leucine in the cytosol. Hydrolysis of Glycylleucine (EC 3.4.11.2), encoded by (K59_RS0106790 or WP_019322654.1) or K59_RS0108080.
- Glycylphenylalanine + H2O ⇌ Glycine + L-phenylalanine in the cytosol. Hydrolysis of Glycylphenylalanine (EC 3.4.11.2), encoded by (K59_RS0106790 or WP_019322654.1) or K59_RS0108080.
- Glycylproline + H2O ⇌ Glycine + L-proline in the cytosol. Hydrolysis of Prolylglycine (EC 3.4.13.18), encoded by (WP_019322654.1 or K59_RS0106790) or K59_RS0108080.
- Glycyl-L-tyrosine + H2O ⇌ Glycine + L-tyrosine in the cytosol. Hydrolysis of Glycyl-L-tyrosine (EC 3.4.11.23), encoded by (WP_019322654.1 or K59_RS0106790) or K59_RS0108080.
- Gly-Cys + H2O → L-cysteine + Glycine in the cytosol. Gly-Cys aminopeptidase, encoded by (WP_019322654.1 or K59_RS0106790) or K59_RS0108080.

Genes: K59_RS0106790, WP_019322654.1, K59_RS0108080

Subsystem: Peptide metabolism